Pathway: Biosynthesis of cofactors - Pollutimonas thiosulfatoxidans
KEGG pathway pus01240
Organism: Pollutimonas thiosulfatoxidans (Prokaryotes > Bacteria > Betaproteobacteria > Pollutimonas)
Derived from the reference map by orthology, which does not show that the pathway is active here.
Only part of this genome's gene assignments is listed here.
Class: Pathway map

Adenine ribonucleotide biosynthesis, IMP => ADP,ATP (module M00049, complete in this genome)
1) IMP => N6-(1,2-Dicarboxyethyl)-AMP. Reaction R01135.
2) N6-(1,2-Dicarboxyethyl)-AMP => AMP. Reaction R01083.
3) AMP => ADP. ATP + AMP <=> 2 ADP (R00127, EC 2.7.4.3). Catalysed by adenylate kinase: CKA81_03765.
4) ADP => ATP. ATP + NDP <=> ADP + Nucleoside triphosphate (R00331, EC 2.7.4.6). Catalysed by nucleoside-diphosphate kinase: CKA81_06810.

Lipoic acid biosynthesis, plants and bacteria, octanoyl-ACP => dihydrolipoyl-E2/H (module M00881, complete in this genome)
1) Octanoyl-[acp] => [Lipoyl-carrier protein E2]-N6-octanoyl-L-lysine. Reaction R12427.
2) [Lipoyl-carrier protein E2]-N6-octanoyl-L-lysine => Enzyme N6-(dihydrolipoyl)lysine. [Lipoyl-carrier protein E2]-N6-octanoyl-L-lysine + [Fe-S] cluster scaffold protein carrying a [4Fe-4S]2+ cluster + 2 S-Adenosyl-L-methionine + 2 Reduced [2Fe-2S] ferredoxin + 8 H+ <=> Enzyme N6-(dihydrolipoyl)lysine + [Fe-S] cluster scaffold protein + 2 Hydrogen sulfide + 4 Fe2+ + 2 L-Methionine + 2 5'-Deoxyadenosine + 2 Oxidized [2Fe-2S] ferredoxin (R12423, EC 2.8.1.8). Catalysed by lipoyl synthase: lipA (CKA81_12445).
3) From the substrate of step 1: Octanoyl-[acp] => [Glycine cleavage system H]-N6-octanoyl-L-lysine. Reaction R12428.
4) [Glycine cleavage system H]-N6-octanoyl-L-lysine => Dihydrolipoylprotein. [Glycine cleavage system H]-N6-octanoyl-L-lysine + [Fe-S] cluster scaffold protein carrying a [4Fe-4S]2+ cluster + 2 S-Adenosyl-L-methionine + 2 Reduced [2Fe-2S] ferredoxin + 8 H+ <=> Dihydrolipoylprotein + [Fe-S] cluster scaffold protein + 2 Hydrogen sulfide + 4 Fe2+ + 2 L-Methionine + 2 5'-Deoxyadenosine + 2 Oxidized [2Fe-2S] ferredoxin (R12424, EC 2.8.1.8). Catalysed by lipoyl synthase: lipA.

Pimeloyl-ACP biosynthesis, BioC-BioH pathway, malonyl-ACP => pimeloyl-ACP (module M00572, partly present)
1) Malonyl-[acyl-carrier protein] => Malonyl-[acp] methyl ester. Reaction R09543.
2) Malonyl-[acp] methyl ester => 3-Ketoglutaryl-[acp] methyl ester. Malonyl-[acp] methyl ester + Malonyl-[acyl-carrier protein] <=> 3-Ketoglutaryl-[acp] methyl ester + CO2 + Acyl-carrier protein (R10115, EC 2.3.1.179). Catalysed by 3-oxoacyl-[acyl-carrier-protein] synthase II: fabF (CKA81_02360).
3) 3-Ketoglutaryl-[acp] methyl ester => 3-Hydroxyglutaryl-[acp] methyl ester. 3-Ketoglutaryl-[acp] methyl ester + NADPH + H+ <=> 3-Hydroxyglutaryl-[acp] methyl ester + NADP+ (R10116, EC 1.1.1.100). Catalysed by 3-oxoacyl-[acyl-carrier protein] reductase: fabG (CKA81_03930), CKA81_10385, CKA81_15155.
4) 3-Hydroxyglutaryl-[acp] methyl ester => Enoylglutaryl-[acp] methyl ester. 3-Hydroxyglutaryl-[acp] methyl ester <=> Enoylglutaryl-[acp] methyl ester + H2O (R10117, EC 4.2.1.59). Catalysed by 3-hydroxyacyl-[acyl-carrier-protein] dehydratase: fabZ (CKA81_06055).
5) Enoylglutaryl-[acp] methyl ester => Glutaryl-[acp] methyl ester. Reaction R10118.
6) Glutaryl-[acp] methyl ester => 3-Ketopimeloyl-[acp] methyl ester. Glutaryl-[acp] methyl ester + Malonyl-[acyl-carrier protein] <=> 3-Ketopimeloyl-[acp] methyl ester + CO2 + Acyl-carrier protein (R10119, EC 2.3.1.179). Catalysed by 3-oxoacyl-[acyl-carrier-protein] synthase II: fabF.
7) 3-Ketopimeloyl-[acp] methyl ester => 3-Hydroxypimeloyl-[acp] methyl ester. 3-Ketopimeloyl-[acp] methyl ester + NADPH + H+ <=> 3-Hydroxypimeloyl-[acp] methyl ester + NADP+ (R10120, EC 1.1.1.100). Catalysed by 3-oxoacyl-[acyl-carrier protein] reductase: fabG, CKA81_10385, CKA81_15155.
8) 3-Hydroxypimeloyl-[acp] methyl ester => Enoylpimeloyl-[acp] methyl ester. 3-Hydroxypimeloyl-[acp] methyl ester <=> Enoylpimeloyl-[acp] methyl ester + H2O (R10121, EC 4.2.1.59). Catalysed by 3-hydroxyacyl-[acyl-carrier-protein] dehydratase: fabZ.
9) Enoylpimeloyl-[acp] methyl ester => Pimeloyl-[acyl-carrier protein] methyl ester. Reaction R10122.
10) Pimeloyl-[acyl-carrier protein] methyl ester => Pimeloyl-[acyl-carrier protein]. Reaction R09725.

Siroheme biosynthesis, glutamyl-tRNA => siroheme (module M00846, partly present)
1) L-Glutamyl-tRNA(Glu) => (S)-4-Amino-5-oxopentanoate. Reaction R04109.
2) (S)-4-Amino-5-oxopentanoate => 5-Aminolevulinate. 5-Aminolevulinate <=> (S)-4-Amino-5-oxopentanoate (R02272, EC 5.4.3.8). Catalysed by glutamate-1-semialdehyde 2,1-aminomutase: hemL (CKA81_10985).
3) 5-Aminolevulinate => Porphobilinogen. Reaction R00036.
4) Porphobilinogen => Hydroxymethylbilane. Reaction R00084.
5) Hydroxymethylbilane => Uroporphyrinogen III. Hydroxymethylbilane <=> Uroporphyrinogen III + H2O (R03165, EC 4.2.1.75). Catalysed by uroporphyrinogen-III synthase: CKA81_06535.
6) Uroporphyrinogen III => Precorrin 2. 2 S-Adenosyl-L-methionine + Uroporphyrinogen III <=> 2 S-Adenosyl-L-homocysteine + Precorrin 2 (R03194, EC 2.1.1.107). Catalysed by uroporphyrin-III C-methyltransferase / precorrin-2 dehydrogenase / sirohydrochlorin ferrochelatase: cobA (CKA81_09050).
7) Precorrin 2 => Sirohydrochlorin. Precorrin 2 + NAD+ <=> Sirohydrochlorin + NADH + H+ (R03947, EC 1.3.1.76). Catalysed by uroporphyrin-III C-methyltransferase / precorrin-2 dehydrogenase / sirohydrochlorin ferrochelatase: cobA.
8) Sirohydrochlorin => Siroheme. Siroheme + 2 H+ <=> Fe2+ + Sirohydrochlorin (R02864, EC 4.99.1.4). Catalysed by uroporphyrin-III C-methyltransferase / precorrin-2 dehydrogenase / sirohydrochlorin ferrochelatase: cobA.

NAD biosynthesis, tryptophan => quinolinate => NAD (module M00912, partly present)
1) L-Tryptophan => L-Formylkynurenine. L-Tryptophan + Oxygen <=> L-Formylkynurenine (R00678, EC 1.13.11.11). Catalysed by tryptophan 2,3-dioxygenase: kynA (CKA81_02655).
2) L-Formylkynurenine => L-Kynurenine. L-Formylkynurenine + H2O <=> Formate + L-Kynurenine (R01959, EC 3.5.1.9). Catalysed by arylformamidase: CKA81_13560, CKA81_13845; arylformamidase: kynB (CKA81_02660).
3) L-Kynurenine => 3-Hydroxy-L-kynurenine. Reaction R01960.
4) 3-Hydroxy-L-kynurenine => 3-Hydroxyanthranilate. 3-Hydroxy-L-kynurenine + H2O <=> 3-Hydroxyanthranilate + L-Alanine (R02668, EC 3.7.1.3). Catalysed by kynureninase: kynU (CKA81_05105).
5) 3-Hydroxyanthranilate => 2-Amino-3-carboxymuconate semialdehyde. Reaction R02665.
6) 2-Amino-3-carboxymuconate semialdehyde => Quinolinate. Quinolinate + H2O <=> 2-Amino-3-carboxymuconate semialdehyde (R04293). Non-enzymatic.
7) Quinolinate => Nicotinate D-ribonucleotide. Reaction R03348.
8) Nicotinate D-ribonucleotide => Deamino-NAD+. ATP + Nicotinate D-ribonucleotide <=> Diphosphate + Deamino-NAD+ (R03005, EC 2.7.7.18). Catalysed by nicotinate-nucleotide adenylyltransferase: nadD (CKA81_07610).
9) Deamino-NAD+ => NAD+. ATP + Deamino-NAD+ + Ammonia <=> AMP + Diphosphate + NAD+ (R00189, EC 6.3.1.5). Catalysed by NAD+ synthase: CKA81_16480.

Pyrimidine ribonucleotide biosynthesis, UMP => UDP/UTP,CDP/CTP (module M00052, partly present)
1) UMP <=> UDP. Reaction R00158.
2) UDP <=> UTP. ATP + UDP <=> ADP + UTP (R00156, EC 2.7.4.6). Catalysed by nucleoside-diphosphate kinase: CKA81_06810.
3) UTP => CTP. ATP + UTP + Ammonia <=> ADP + Orthophosphate + CTP (R00571, EC 6.3.4.2). Catalysed by CTP synthase: pyrG (CKA81_02515). Alternatively: ATP + UTP + L-Glutamine + H2O <=> ADP + Orthophosphate + CTP + L-Glutamate (R00573, EC 6.3.4.2). Catalysed by CTP synthase: pyrG.
4) CTP <=> CDP. ATP + CDP <=> ADP + CTP (R00570, EC 2.7.4.6). Catalysed by nucleoside-diphosphate kinase: CKA81_06810.

Pyridoxal phosphate biosynthesis, erythrose-4P => pyridoxal-P (module M00124, partly present)
1) D-Erythrose 4-phosphate <=> 4-Phospho-D-erythronate. D-Erythrose 4-phosphate + NAD+ + H2O <=> 4-Phospho-D-erythronate + NADH + H+ (R01825, EC 1.2.1.72). Catalysed by D-erythrose 4-phosphate dehydrogenase: gapA (CKA81_05635).
2) 4-Phospho-D-erythronate <=> 2-Oxo-3-hydroxy-4-phosphobutanoate. Reaction R04210.
3) 2-Oxo-3-hydroxy-4-phosphobutanoate <=> O-Phospho-4-hydroxy-L-threonine. Reaction R05085.
4) O-Phospho-4-hydroxy-L-threonine => 2-Amino-3-oxo-4-phosphonooxybutyrate. O-Phospho-4-hydroxy-L-threonine + NAD+ <=> 2-Amino-3-oxo-4-phosphonooxybutyrate + NADH + H+ (R05681, EC 1.1.1.262). Catalysed by 4-hydroxythreonine-4-phosphate dehydrogenase: pdxA (CKA81_07890).
5) 2-Amino-3-oxo-4-phosphonooxybutyrate => 3-Amino-2-oxopropyl phosphate. 2-Amino-3-oxo-4-phosphonooxybutyrate <=> 3-Amino-2-oxopropyl phosphate + CO2 (R07406, EC 1.1.1.262). Catalysed by 4-hydroxythreonine-4-phosphate dehydrogenase: pdxA.
6) 3-Amino-2-oxopropyl phosphate => Pyridoxine phosphate. Reaction R05838.
7) Pyridoxine phosphate => Pyridoxal phosphate. Pyridoxine phosphate + Oxygen <=> Hydrogen peroxide + Pyridoxal phosphate (R00278, EC 1.4.3.5). Catalysed by pyridoxamine 5'-phosphate oxidase: pdxH (CKA81_01100).

Pantothenate biosynthesis, 2-oxoisovalerate/spermine => pantothenate (module M00913, partly present)
1) 3-Methyl-2-oxobutanoic acid => 2-Dehydropantoate. 5,10-Methylenetetrahydrofolate + 3-Methyl-2-oxobutanoic acid + H2O <=> Tetrahydrofolate + 2-Dehydropantoate (R01226, EC 2.1.2.11). Catalysed by 3-methyl-2-oxobutanoate hydroxymethyltransferase: panB (CKA81_15515).
2) 2-Dehydropantoate => (R)-Pantoate. Reaction R02472.
3) New starting compound: Spermine => 3-Aminopropanal. Reaction R09076.
4) 3-Aminopropanal => beta-Alanine. 3-Aminopropanal + NAD+ + H2O <=> beta-Alanine + NADH + H+ (R00904, EC 1.2.1.3). Catalysed by aldehyde dehydrogenase (NAD+): CKA81_00975.
5) (R)-Pantoate + beta-Alanine => Pantothenate. ATP + (R)-Pantoate + beta-Alanine <=> AMP + Diphosphate + Pantothenate (R02473, EC 6.3.2.1). Catalysed by pantoate--beta-alanine ligase: CKA81_16130.

Further reactions
Hydrogenobyrinate a,c diamide => Cob(II)yrinate a,c diamide. Hydrogenobyrinate a,c diamide + Cobalt ion + ATP + H2O <=> Cob(II)yrinate a,c diamide + Orthophosphate + ADP + H+ (R05227, EC 6.6.1.2). Catalysed by cobaltochelatase CobN: CKA81_11960.
GTP => 2,5-Diamino-6-(5-phospho-D-ribosylamino)pyrimidin-4(3H)-one. GTP + 4 H2O <=> Formate + 2,5-Diamino-6-(5-phospho-D-ribosylamino)pyrimidin-4(3H)-one + 2 Orthophosphate (R00425, EC 3.5.4.25). Catalysed by GTP cyclohydrolase II: ribA (CKA81_07350); 3,4-dihydroxy 2-butanone 4-phosphate synthase / GTP cyclohydrolase II: ribB (CKA81_10200).
2,5-Diamino-6-(5-phospho-D-ribosylamino)pyrimidin-4(3H)-one => 5-Amino-6-(5'-phosphoribosylamino)uracil. 2,5-Diamino-6-(5-phospho-D-ribosylamino)pyrimidin-4(3H)-one + H2O <=> 5-Amino-6-(5'-phosphoribosylamino)uracil + Ammonia (R03459, EC 3.5.4.26). Catalysed by diaminohydroxyphosphoribosylaminopyrimidine deaminase / 5-amino-6-(5-phosphoribosylamino)uracil reductase: ribD (CKA81_10745).
5-Amino-6-(5'-phosphoribosylamino)uracil => 5-Amino-6-(5'-phospho-D-ribitylamino)uracil. 5-Amino-6-(5'-phospho-D-ribitylamino)uracil + NADP+ <=> 5-Amino-6-(5'-phosphoribosylamino)uracil + NADPH + H+ (R03458, EC 1.1.1.193). Catalysed by diaminohydroxyphosphoribosylaminopyrimidine deaminase / 5-amino-6-(5-phosphoribosylamino)uracil reductase: ribD.
D-Ribulose 5-phosphate => L-3,4-Dihydroxybutan-2-one 4-phosphate. D-Ribulose 5-phosphate <=> L-3,4-Dihydroxybutan-2-one 4-phosphate + Formate (R07281, EC 4.1.99.12). Catalysed by 3,4-dihydroxy 2-butanone 4-phosphate synthase / GTP cyclohydrolase II: ribB.
Riboflavin => FMN. ATP + Riboflavin <=> ADP + FMN (R00549, EC 2.7.1.26). Catalysed by riboflavin kinase / FMN adenylyltransferase: ribF (CKA81_03900).
FMN => FAD. ATP + FMN <=> Diphosphate + FAD (R00161, EC 2.7.7.2). Catalysed by riboflavin kinase / FMN adenylyltransferase: ribF.
1-Deoxy-D-xylulose 5-phosphate + Iminoglycine + Thiocarboxy-[sulfur-carrier protein] => 2-[(2R,5Z)-2-Carboxy-4-methylthiazol-5(2H)-ylidene]ethyl phosphate. 1-Deoxy-D-xylulose 5-phosphate + Iminoglycine + Thiocarboxy-[sulfur-carrier protein] <=> 2-[(2R,5Z)-2-Carboxy-4-methylthiazol-5(2H)-ylidene]ethyl phosphate + Sulfur-carrier protein + 2 H2O (R10247, EC 2.8.1.10). Catalysed by thiazole synthase: CKA81_16095.
Thiamin monophosphate => Thiamin diphosphate. ATP + Thiamin monophosphate <=> ADP + Thiamin diphosphate (R00617, EC 2.7.4.16). Catalysed by thiamine-monophosphate kinase: thiL (CKA81_10185).
Demethylmenaquinol => Menaquinol. Demethylmenaquinol + S-Adenosyl-L-methionine <=> Menaquinol + S-Adenosyl-L-homocysteine (R09736, EC 2.1.1.163). Catalysed by demethylmenaquinone methyltransferase / 2-methoxy-6-polyprenyl-1,4-benzoquinol methylase: CKA81_16050.
Chorismate <=> 4-Hydroxybenzoate. 4-Hydroxybenzoate + Pyruvate <=> Chorismate (R01302, EC 4.1.3.40). Catalysed by chorismate lyase: CKA81_06370.
2-Methoxy-6-all-trans-polyprenyl-1,4-benzoquinol => 5-Methoxy-2-methyl-3-(all-trans-polyprenyl)benzene-1,4-diol. S-Adenosyl-L-methionine + 2-Methoxy-6-all-trans-polyprenyl-1,4-benzoquinol <=> S-Adenosyl-L-homocysteine + 5-Methoxy-2-methyl-3-(all-trans-polyprenyl)benzene-1,4-diol (R09737, EC 2.1.1.201). Catalysed by demethylmenaquinone methyltransferase / 2-methoxy-6-polyprenyl-1,4-benzoquinol methylase: CKA81_16050.
7,8-Dihydroneopterin => 6-(Hydroxymethyl)-7,8-dihydropterin. 7,8-Dihydroneopterin <=> Glycolaldehyde + 6-(Hydroxymethyl)-7,8-dihydropterin (R03504, EC 4.1.2.25). Catalysed by 7,8-dihydroneopterin aldolase/epimerase/oxygenase: folB (CKA81_11425).
6-(Hydroxymethyl)-7,8-dihydropterin => Dihydropteroate. 6-(Hydroxymethyl)-7,8-dihydropterin + 4-Aminobenzoate <=> Dihydropteroate + H2O (R03066, EC 2.5.1.15). Catalysed by dihydropteroate synthase: folP (CKA81_09330).
6-Hydroxymethyl-7,8-dihydropterin diphosphate => Dihydropteroate. 6-Hydroxymethyl-7,8-dihydropterin diphosphate + 4-Aminobenzoate <=> Diphosphate + Dihydropteroate (R03067, EC 2.5.1.15). Catalysed by dihydropteroate synthase: folP.
Dihydropteroate => Dihydrofolate. ATP + Dihydropteroate + L-Glutamate <=> ADP + Orthophosphate + Dihydrofolate (R02237, EC 6.3.2.12, 6.3.2.17). Catalysed by dihydrofolate synthase / folylpolyglutamate synthase: CKA81_06145.
D-Glucose 1-phosphate => UDP-glucose. UTP + D-Glucose 1-phosphate <=> Diphosphate + UDP-glucose (R00289, EC 2.7.7.9). Catalysed by UTP--glucose-1-phosphate uridylyltransferase: galU (CKA81_12495).
D-4'-Phosphopantothenate => (R)-4'-Phosphopantothenoyl-L-cysteine. CTP + D-4'-Phosphopantothenate + L-Cysteine <=> CMP + Diphosphate + (R)-4'-Phosphopantothenoyl-L-cysteine (R04231, EC 6.3.2.5). Catalysed by phosphopantothenoylcysteine decarboxylase / phosphopantothenate---cysteine ligase: coaBC (CKA81_03885).
(R)-4'-Phosphopantothenoyl-L-cysteine => Pantetheine 4'-phosphate. (R)-4'-Phosphopantothenoyl-L-cysteine <=> Pantetheine 4'-phosphate + CO2 (R03269, EC 4.1.1.36). Catalysed by phosphopantothenoylcysteine decarboxylase / phosphopantothenate---cysteine ligase: coaBC.
L-Glutamine => Carbamoyl phosphate. 2 ATP + L-Glutamine + HCO3- + H2O <=> 2 ADP + Orthophosphate + L-Glutamate + Carbamoyl phosphate (R00575, EC 6.3.5.5). Catalysed by carbamoyl-phosphate synthase large subunit: carB (CKA81_09370).
Orotate + 5-Phospho-alpha-D-ribose 1-diphosphate => Orotidine 5'-phosphate. Orotidine 5'-phosphate + Diphosphate <=> Orotate + 5-Phospho-alpha-D-ribose 1-diphosphate (R01870, EC 2.4.2.10). Catalysed by orotate phosphoribosyltransferase: CKA81_11175.
Orotidine 5'-phosphate => UMP. Orotidine 5'-phosphate <=> UMP + CO2 (R00965, EC 4.1.1.23). Catalysed by orotidine-5'-phosphate decarboxylase: pyrF (CKA81_10170).
Dethiobiotin => Biotin. Dethiobiotin + Sulfur donor + 2 S-Adenosyl-L-methionine + 2 e- + 2 H+ <=> Biotin + 2 L-Methionine + 2 5'-Deoxyadenosine (R01078, EC 2.8.1.6). Catalysed by biotin synthase: bioB (CKA81_00745).
GTP => (8S)-3',8-Cyclo-7,8-dihydroguanosine 5'-triphosphate. GTP + S-Adenosyl-L-methionine + Reduced acceptor <=> (8S)-3',8-Cyclo-7,8-dihydroguanosine 5'-triphosphate + 5'-Deoxyadenosine + L-Methionine + Acceptor (R09394, EC 4.1.99.22). Catalysed by GTP 3',8-cyclase: moaA (CKA81_00695).
(8S)-3',8-Cyclo-7,8-dihydroguanosine 5'-triphosphate => Precursor Z. (8S)-3',8-Cyclo-7,8-dihydroguanosine 5'-triphosphate + H2O <=> Precursor Z + Diphosphate (R11372, EC 4.6.1.17). Catalysed by cyclic pyranopterin monophosphate synthase: moaC (CKA81_00725).
Molybdopterin => Adenylated molybdopterin. ATP + Molybdopterin <=> Diphosphate + Adenylated molybdopterin (R09726, EC 2.7.7.75). Catalysed by molybdopterin adenylyltransferase: moaB (CKA81_00710).
Tetrahydrofolate => 5,10-Methylenetetrahydrofolate. 5,10-Methylenetetrahydrofolate + Glycine + H2O <=> Tetrahydrofolate + L-Serine (R00945, EC 2.1.2.1). Catalysed by glycine hydroxymethyltransferase: glyA (CKA81_10755).
Heme => Heme O. Heme + H2O + trans,trans-Farnesyl diphosphate <=> Heme O + Diphosphate (R07411, EC 2.5.1.141). Catalysed by heme o synthase: CKA81_15045.
GTP => 7,8-Dihydroneopterin 3'-triphosphate. GTP + H2O <=> 7,8-Dihydroneopterin 3'-triphosphate + Formate (R00424, EC 3.5.4.16). Catalysed by GTP cyclohydrolase IB: CKA81_07920.
Tetrahydrofolate <=> THF-L-glutamate. ATP + Tetrahydrofolate + L-Glutamate <=> ADP + Orthophosphate + THF-L-glutamate (R00942, EC 6.3.2.17). Catalysed by dihydrofolate synthase / folylpolyglutamate synthase: CKA81_06145.
Enzyme N6-(dihydrolipoyl)lysine <=> Enzyme N6-(lipoyl)lysine. Enzyme N6-(dihydrolipoyl)lysine + NAD+ <=> Enzyme N6-(lipoyl)lysine + NADH + H+ (R07618, EC 1.8.1.4). Catalysed by dihydrolipoyl dehydrogenase: lpdA (CKA81_04315), lpdA (CKA81_06150), CKA81_06195, lpdA (CKA81_08095), CKA81_08790.
Nicotinate => Nicotinate D-ribonucleotide. Nicotinate D-ribonucleotide + Diphosphate + ADP + Orthophosphate <=> Nicotinate + 5-Phospho-alpha-D-ribose 1-diphosphate + ATP + H2O + H+ (R01724, EC 6.3.4.21). Catalysed by nicotinate phosphoribosyltransferase: pncB (CKA81_02250).
3-(4-Hydroxyphenyl)pyruvate => Homogentisate. 3-(4-Hydroxyphenyl)pyruvate + Oxygen <=> Homogentisate + CO2 (R02521, EC 1.13.11.27). Catalysed by 4-hydroxyphenylpyruvate dioxygenase: hppD (CKA81_09825).
THF-polyglutamate <=> THF-polyglutamate. ATP + THF-polyglutamate(n) + L-Glutamate <=> ADP + Orthophosphate + THF-polyglutamate(n+1) (R04241, EC 6.3.2.17). Catalysed by dihydrofolate synthase / folylpolyglutamate synthase: CKA81_06145.

Other genes on the map
folK (CKA81_09505): 2-amino-4-hydroxy-6-hydroxymethyldihydropteridine diphosphokinase [K00950; EC 2.7.6.3]

Modules complete in this genome
Adenine ribonucleotide biosynthesis, IMP => ADP,ATP (M00049)
Ubiquinone biosynthesis, prokaryotes, chorismate (+ polyprenyl-PP) => ubiquinol (M00117)
Coenzyme A biosynthesis, pantothenate => CoA (M00120)
Heme biosynthesis, plants and bacteria, glutamate => heme (M00121)
Lipoic acid biosynthesis, plants and bacteria, octanoyl-ACP => dihydrolipoyl-E2/H (M00881)
